Pyrimidine metabolism in Rhodococcus pyridinivorans SB3094
Subsystem of KBase model GCF_000511305.1, a genome-scale metabolic model of Rhodococcus pyridinivorans SB3094. It holds 38 reactions and 36 genes.
The model file names no subsystems; reactions are grouped by the subsystem or pathway that their identifiers have in BiGG, VMH, KEGG or MetaCyc, so a group may be only a fragment of its pathway.

- ATP + CMP + H+ <=> ADP + CDP in the cytosol. ATP:CMP phosphotransferase (EC 2.7.4.14, 2.7.4.25), encoded by cmk [Y013_RS04450].
- CDP + trdrd => H2O + dCDP + trdox in the cytosol. 2'-Deoxycytidine diphosphate:oxidized-thioredoxin 2'-oxidoreductase (EC 1.17.4.1), encoded by nrdF [Y013_RS06770] and nrdE [Y013_RS06775] and nrdI [Y013_RS06780].
- ATP + dCDP <=> ADP + dCTP in the cytosol. ATP:dCDP phosphotransferase (EC 2.7.4.6), encoded by ndk [Y013_RS00775].
- ATP + H+ + dCMP <=> ADP + dCDP in the cytosol. ATP:dCMP phosphotransferase (EC 2.7.4.14, 2.7.4.25), encoded by cmk [Y013_RS04450].
- NADPH + H+ + trdox <=> NADP + trdrd in the cytosol. NADPH:oxidized-thioredoxin oxidoreductase (EC 1.6.4.5, 1.8.1.9), encoded by trxB [Y013_RS15945] and Y013_RS21365 and Y013_RS21705 and Y013_RS11140.
- UDP + trdrd => H2O + dUDP + trdox in the cytosol. 2'-Deoxyuridine 5'-diphosphate:oxidized-thioredoxin 2'-oxidoreductase (EC 1.17.4.1), encoded by nrdF [Y013_RS06770] and nrdE [Y013_RS06775] and nrdI [Y013_RS06780].
- ATP + dUDP <=> ADP + dUTP in the cytosol. ATP:dUDP phosphotransferase (EC 2.7.4.6), encoded by ndk [Y013_RS00775].
- H2O + dUTP => PPi + 2 H+ + dUMP in the cytosol. dUTP nucleotidohydrolase (EC 3.6.1.19, 3.6.1.23), encoded by dut [Y013_RS01840].
- H2O + dUMP => Phosphate + Deoxyuridine in the cytosol. 2'-Deoxyuridine 5'-monophosphate phosphohydrolase (EC 3.1.3.5), encoded by Y013_RS17205 or surE [Y013_RS09415].
- Phosphate + Deoxyuridine <=> Uracil + deoxyribose-1-phosphate in the cytosol. deoxyuridine:orthophosphate 2-deoxy-D-ribosyltransferase (EC 2.4.2.1, 2.4.2.23, 2.4.2.3), encoded by Y013_RS07735.
- Uracil + ribose-5-phosphate => H2O + Pseudouridine 5'-phosphate in the cytosol. uracil hydro-lyase (adding D-ribose 5-phosphate;pseudouridine-5'-phosphate-forming) (EC 3.2.-.-, 4.2.1.70), encoded by (truA [Y013_RS08190] and truB [Y013_RS01300] and Y013_RS14520 and Y013_RS10530) or (Y013_RS19620 and Y013_RS03905 and Y013_RS04455 and Y013_RS05495).
- Uracil + PRPP => PPi + H+ + UMP in the cytosol. UMP:diphosphate phospho-alpha-D-ribosyltransferase (EC 2.4.2.9), encoded by pyrR [Y013_RS02335] and upp [Y013_RS07750].
- H2O + UMP => Phosphate + Uridine in the cytosol. Uridine 5'-monophosphate phosphohydrolase (EC 3.1.3.5), encoded by Y013_RS17205.
- GTP + Uridine <=> GDP + H+ + UMP in the cytosol. GTP:uridine 5'-phosphotransferase (EC 2.7.1.48), encoded by Y013_RS02205.
- ATP + Uridine <=> ADP + H+ + UMP in the cytosol. ATP:uridine 5'-phosphotransferase (EC 2.7.1.48), encoded by Y013_RS02205.
- ITP + Uridine <=> H+ + IDP + UMP in the cytosol. ITP:uridine 5'-phosphotransferase (EC 2.7.1.48), encoded by Y013_RS02205.
- ITP + Cytidine <=> CMP + H+ + IDP in the cytosol. ITP:cytidine 5'-phosphotransferase (EC 2.7.1.48), encoded by cmk [Y013_RS04450].
- ATP + H+ + UMP => ADP + UDP in the cytosol. ATP:UMP phosphotransferase (EC 2.7.4.14, 2.7.4.22, 2.7.4.4), no gene assigned.
- Phosphate + Thymidine <=> Thymine + deoxyribose-1-phosphate in the cytosol. thymidine:phosphate deoxy-alpha-D-ribosyltransferase (EC 2.4.2.2, 2.4.2.4), encoded by Y013_RS07785.
- 5-10-Methylenetetrahydrofolate + dUMP => dTMP + Dihydrofolate in the cytosol. 5,10-Methylenetetrahydrofolate:dUMP C-methyltransferase (EC 2.1.1.45), encoded by Y013_RS20430.
- H2O + dTMP => Phosphate + Thymidine in the cytosol. Thymidylate 5'-phosphohydrolase (EC 3.1.3.35, 3.1.3.5), encoded by Y013_RS17205.
- ATP + H+ + dTMP <=> ADP + dTDP in the cytosol. ATP:dTMP phosphotransferase (EC 2.7.4.12, 2.7.4.13, 2.7.4.9), encoded by Y013_RS07385.
- ATP + dTDP <=> ADP + TTP in the cytosol. ATP:dTDP phosphotransferase (EC 2.7.4.6), encoded by ndk [Y013_RS00775].
- ATP + CDP <=> ADP + CTP in the cytosol. ATP:CDP phosphotransferase (EC 2.7.4.6), encoded by ndk [Y013_RS00775].
- ATP + NH3 + UTP <=> ADP + Phosphate + CTP + 2 H+ in the cytosol. UTP:ammonia ligase(ADP-forming) (EC 6.3.4.2), encoded by Y013_RS04485.
- H2O + dCMP => Phosphate + Deoxycytidine in the cytosol. 2'-Deoxycytidine 5'-monophosphate phosphohydrolase (EC 3.1.3.-, 3.1.3.5), encoded by Y013_RS17205.
- PRPP + Orotate => PPi + H+ + Orotidylic acid in the cytosol. Orotidine-5'-phosphate:diphosphate phospho-alpha-D-ribosyl-transferase (EC 2.4.2.10), encoded by pyrE [Y013_RS10365] and pyrE [Y013_RS14355].
- H+ + Orotidylic acid => CO2 + UMP in the cytosol. orotidine-5'-phosphate carboxy-lyase (UMP-forming) (EC 4.1.1.23), encoded by pyrF [Y013_RS02365].
- H2O + S-Dihydroorotate <=> H+ + N-Carbamoyl-L-aspartate in the cytosol. (S)-Dihydroorotate amidohydrolase (EC 3.5.2.3), encoded by Y013_RS02345.
- H2O + CMP => Phosphate + Cytidine in the cytosol. Cytidine-5'-monophosphate phosphohydrolase (EC 3.1.3.5, 3.1.3.91), encoded by Y013_RS17205.
- GTP + Cytidine <=> GDP + CMP + H+ in the cytosol. GTP:cytidine 5'-phosphotransferase (EC 2.7.1.-, 2.7.1.48), encoded by Y013_RS02205.
- ATP + Cytidine <=> ADP + CMP + H+ in the cytosol. ATP:cytidine 5'-phosphotransferase (EC 2.7.1.-, 2.7.1.213, 2.7.1.48), encoded by Y013_RS02205.
- UTP + Cytidine <=> UDP + CMP + H+ in the cytosol. UTP:cytidine 5'-phosphotransferase (EC 2.7.1.48), encoded by Y013_RS02205.
- H2O + UppppU => UTP + H+ + UMP in the cytosol. P1,P4-bis(5'-uridyl)-tetraphosphate uridylohydrolase (EC 3.6.1.17), encoded by Y013_RS23550 and Y013_RS19080.
- H2O + ATP + L-Glutamine + UTP => ADP + Phosphate + L-Glutamate + CTP + 2 H+ in the cytosol. UTP:L-glutamine amido-ligase (ADP-forming) (EC 6.3.4.2), encoded by Y013_RS04485.
- ATP + UDP <=> ADP + UTP in the cytosol. ATP:UDP phosphotransferase (EC 2.7.4.6), encoded by ndk [Y013_RS00775].
- H2O + 2 ATP + L-Glutamine + H2CO3 => 2 ADP + Phosphate + L-Glutamate + 2 H+ + Carbamoylphosphate in the cytosol. hydrogen-carbonate:L-glutamine amido-ligase (ADP-forming, carbamate-phosphorylating) (EC 6.3.5.5), encoded by carA [Y013_RS02355] and carB [Y013_RS02360].
- L-Aspartate + Carbamoylphosphate => Phosphate + H+ + N-Carbamoyl-L-aspartate in the cytosol. Carbamoyl-phosphate:L-aspartate carbamoyltransferase (EC 2.1.3.2), encoded by Y013_RS02340.

Genes: cmk, ndk, Y013_RS17205, pyrF, pyrE, Y013_RS02345, Y013_RS02205, Y013_RS07785, truA, truB, Y013_RS14520, Y013_RS10530, Y013_RS19620, Y013_RS03905, Y013_RS04455, Y013_RS05495, pyrR, upp, Y013_RS04485, Y013_RS02340, Y013_RS23550, Y013_RS19080, carA, carB, nrdF, nrdE, nrdI, surE, Y013_RS07735, dut, Y013_RS07385, trxB, Y013_RS21365, Y013_RS21705, Y013_RS11140, Y013_RS20430